AGORA2 Paeniclostridium sordellii 8483: Peptide metabolism
Organism: Paeniclostridium sordellii 8483
18 reactions and 6 genes.
Reactions are grouped by the subsystem they have in other AGORA2 strains.

1. Hydrolysis of L-alanyl-L-aspartate, EC 3.4.11.23
   L-alanyl-L-aspartate + H2O <-> L-alanine + L-aspartate  (cytoplasm)
   Genes: Paeniclostridium_sordellii_8483__.RAST.CDS.321 or Paeniclostridium_sordellii_8483__.RAST.CDS.2409 or Paeniclostridium_sordellii_8483__.RAST.CDS.212 or Paeniclostridium_sordellii_8483__.RAST.CDS.897 or Paeniclostridium_sordellii_8483__.RAST.CDS.2195 or Paeniclostridium_sordellii_8483__.RAST.CDS.3044

2. Hydrolysis of L-alanyl-L-glutamine, EC 3.4.11.23
   L-alanyl-L-glutamine + H2O <-> L-alanine + L-glutamine  (cytoplasm)
   Genes: Paeniclostridium_sordellii_8483__.RAST.CDS.321 or Paeniclostridium_sordellii_8483__.RAST.CDS.2409 or Paeniclostridium_sordellii_8483__.RAST.CDS.897 or Paeniclostridium_sordellii_8483__.RAST.CDS.212 or Paeniclostridium_sordellii_8483__.RAST.CDS.2195 or Paeniclostridium_sordellii_8483__.RAST.CDS.3044

3. Hydrolysis of L-alanyl-L-glutamate, EC 3.4.11.23
   L-alanyl-L-glutamate + H2O <-> L-alanine + L-glutamate  (cytoplasm)
   Genes: Paeniclostridium_sordellii_8483__.RAST.CDS.2409 or Paeniclostridium_sordellii_8483__.RAST.CDS.321 or Paeniclostridium_sordellii_8483__.RAST.CDS.212 or Paeniclostridium_sordellii_8483__.RAST.CDS.897 or Paeniclostridium_sordellii_8483__.RAST.CDS.2195 or Paeniclostridium_sordellii_8483__.RAST.CDS.3044

4. Hydrolysis of L-alanylglycine, EC 3.4.11.23
   L-alanylglycine + H2O <-> L-alanine + Glycine  (cytoplasm)
   Genes: Paeniclostridium_sordellii_8483__.RAST.CDS.321 or Paeniclostridium_sordellii_8483__.RAST.CDS.2409 or Paeniclostridium_sordellii_8483__.RAST.CDS.897 or Paeniclostridium_sordellii_8483__.RAST.CDS.212 or Paeniclostridium_sordellii_8483__.RAST.CDS.2195 or Paeniclostridium_sordellii_8483__.RAST.CDS.3044

5. Hydrolysis of L-alanyl-L-histidine, EC 3.4.11.23
   L-alanyl-L-histidine + H2O <-> L-alanine + L-histidine  (cytoplasm)
   Genes: Paeniclostridium_sordellii_8483__.RAST.CDS.321 or Paeniclostridium_sordellii_8483__.RAST.CDS.2409 or Paeniclostridium_sordellii_8483__.RAST.CDS.212 or Paeniclostridium_sordellii_8483__.RAST.CDS.897 or Paeniclostridium_sordellii_8483__.RAST.CDS.2195 or Paeniclostridium_sordellii_8483__.RAST.CDS.3044

6. Hydrolysis of L-alanyl-L-leucine, EC 3.4.11.23
   L-alanyl-L-leucine + H2O <-> L-alanine + L-leucine  (cytoplasm)
   Genes: Paeniclostridium_sordellii_8483__.RAST.CDS.2409 or Paeniclostridium_sordellii_8483__.RAST.CDS.321 or Paeniclostridium_sordellii_8483__.RAST.CDS.212 or Paeniclostridium_sordellii_8483__.RAST.CDS.897 or Paeniclostridium_sordellii_8483__.RAST.CDS.2195 or Paeniclostridium_sordellii_8483__.RAST.CDS.3044

7. Hydrolysis of L-alanyl-L-threonine, EC 3.4.11.23
   L-alanyl-L-threonine + H2O <-> L-alanine + L-threonine  (cytoplasm)
   Genes: Paeniclostridium_sordellii_8483__.RAST.CDS.321 or Paeniclostridium_sordellii_8483__.RAST.CDS.2409 or Paeniclostridium_sordellii_8483__.RAST.CDS.212 or Paeniclostridium_sordellii_8483__.RAST.CDS.897 or Paeniclostridium_sordellii_8483__.RAST.CDS.2195 or Paeniclostridium_sordellii_8483__.RAST.CDS.3044

8. Hydrolysis of L-methionyl-L-alanine, EC 3.4.11.23
   H2O + L-methionyl-L-alanine <-> L-alanine + L-methionine  (cytoplasm)
   Genes: Paeniclostridium_sordellii_8483__.RAST.CDS.321 or Paeniclostridium_sordellii_8483__.RAST.CDS.2409 or Paeniclostridium_sordellii_8483__.RAST.CDS.212 or Paeniclostridium_sordellii_8483__.RAST.CDS.897 or Paeniclostridium_sordellii_8483__.RAST.CDS.2195 or Paeniclostridium_sordellii_8483__.RAST.CDS.3044

9. Hydrolysis of Glycyl-L-methionine, EC 3.4.11.23
   Glycyl-L-methionine + H2O <-> Glycine + L-methionine  (cytoplasm)
   Genes: Paeniclostridium_sordellii_8483__.RAST.CDS.321 or Paeniclostridium_sordellii_8483__.RAST.CDS.2409 or Paeniclostridium_sordellii_8483__.RAST.CDS.897 or Paeniclostridium_sordellii_8483__.RAST.CDS.212 or Paeniclostridium_sordellii_8483__.RAST.CDS.2195 or Paeniclostridium_sordellii_8483__.RAST.CDS.3044

10. Hydrolysis of Glycyl-L-asparagine, EC 3.4.11.23
   Glycyl-L-asparagine + H2O <-> L-asparagine + Glycine  (cytoplasm)
   Genes: Paeniclostridium_sordellii_8483__.RAST.CDS.321 or Paeniclostridium_sordellii_8483__.RAST.CDS.2409 or Paeniclostridium_sordellii_8483__.RAST.CDS.897 or Paeniclostridium_sordellii_8483__.RAST.CDS.212 or Paeniclostridium_sordellii_8483__.RAST.CDS.2195 or Paeniclostridium_sordellii_8483__.RAST.CDS.3044

11. Hydrolysis of Glycyl-L-aspartate, EC 3.4.11.23
   Glycyl-L-aspartate + H2O <-> L-aspartate + Glycine  (cytoplasm)
   Genes: Paeniclostridium_sordellii_8483__.RAST.CDS.321 or Paeniclostridium_sordellii_8483__.RAST.CDS.2409 or Paeniclostridium_sordellii_8483__.RAST.CDS.212 or Paeniclostridium_sordellii_8483__.RAST.CDS.897 or Paeniclostridium_sordellii_8483__.RAST.CDS.2195 or Paeniclostridium_sordellii_8483__.RAST.CDS.3044

12. Hydrolysis of Glycyl-L-glutamine, EC 3.4.11.23
   Glycyl-L-glutamine + H2O <-> L-glutamine + Glycine  (cytoplasm)
   Genes: Paeniclostridium_sordellii_8483__.RAST.CDS.321 or Paeniclostridium_sordellii_8483__.RAST.CDS.2409 or Paeniclostridium_sordellii_8483__.RAST.CDS.212 or Paeniclostridium_sordellii_8483__.RAST.CDS.897 or Paeniclostridium_sordellii_8483__.RAST.CDS.2195 or Paeniclostridium_sordellii_8483__.RAST.CDS.3044

13. Hydrolysis of Glycyl-L-glutamate, EC 3.4.11.23
   Glycyl-L-glutamate + H2O <-> L-glutamate + Glycine  (cytoplasm)
   Genes: Paeniclostridium_sordellii_8483__.RAST.CDS.321 or Paeniclostridium_sordellii_8483__.RAST.CDS.2409 or Paeniclostridium_sordellii_8483__.RAST.CDS.212 or Paeniclostridium_sordellii_8483__.RAST.CDS.897 or Paeniclostridium_sordellii_8483__.RAST.CDS.2195 or Paeniclostridium_sordellii_8483__.RAST.CDS.3044

14. Hydrolysis of Glycylleucine, EC 3.4.11.2
   Glycylleucine + H2O <-> Glycine + L-leucine  (cytoplasm)
   Genes: Paeniclostridium_sordellii_8483__.RAST.CDS.2409 or Paeniclostridium_sordellii_8483__.RAST.CDS.321 or Paeniclostridium_sordellii_8483__.RAST.CDS.897 or Paeniclostridium_sordellii_8483__.RAST.CDS.212 or Paeniclostridium_sordellii_8483__.RAST.CDS.2195 or Paeniclostridium_sordellii_8483__.RAST.CDS.3044

15. Hydrolysis of Glycylphenylalanine, EC 3.4.11.2
   Glycylphenylalanine + H2O <-> Glycine + L-phenylalanine  (cytoplasm)
   Genes: Paeniclostridium_sordellii_8483__.RAST.CDS.2409 or Paeniclostridium_sordellii_8483__.RAST.CDS.321 or Paeniclostridium_sordellii_8483__.RAST.CDS.897 or Paeniclostridium_sordellii_8483__.RAST.CDS.212 or Paeniclostridium_sordellii_8483__.RAST.CDS.2195 or Paeniclostridium_sordellii_8483__.RAST.CDS.3044

16. Hydrolysis of Prolylglycine, EC 3.4.13.18
   Glycylproline + H2O <-> Glycine + L-proline  (cytoplasm)
   Genes: Paeniclostridium_sordellii_8483__.RAST.CDS.321 or Paeniclostridium_sordellii_8483__.RAST.CDS.2409 or Paeniclostridium_sordellii_8483__.RAST.CDS.897 or Paeniclostridium_sordellii_8483__.RAST.CDS.212 or Paeniclostridium_sordellii_8483__.RAST.CDS.2195 or Paeniclostridium_sordellii_8483__.RAST.CDS.3044

17. Hydrolysis of Glycyl-L-tyrosine, EC 3.4.11.23
   Glycyl-L-tyrosine + H2O <-> Glycine + L-tyrosine  (cytoplasm)
   Genes: Paeniclostridium_sordellii_8483__.RAST.CDS.321 or Paeniclostridium_sordellii_8483__.RAST.CDS.2409 or Paeniclostridium_sordellii_8483__.RAST.CDS.212 or Paeniclostridium_sordellii_8483__.RAST.CDS.897 or Paeniclostridium_sordellii_8483__.RAST.CDS.2195 or Paeniclostridium_sordellii_8483__.RAST.CDS.3044

18. Gly-Cys aminopeptidase
   Gly-Cys + H2O -> L-cysteine + Glycine  (cytoplasm)
   Genes: Paeniclostridium_sordellii_8483__.RAST.CDS.2409 or Paeniclostridium_sordellii_8483__.RAST.CDS.321 or Paeniclostridium_sordellii_8483__.RAST.CDS.897 or Paeniclostridium_sordellii_8483__.RAST.CDS.212 or Paeniclostridium_sordellii_8483__.RAST.CDS.2195 or Paeniclostridium_sordellii_8483__.RAST.CDS.3044